Path2Models BMID000000141620: Alanine, aspartate and glutamate metabolism
Organism: Streptococcus equi subsp. zooepidemicus
21 reactions and 14 genes.
The model assigns no subsystems; reactions are grouped by the KEGG pathway of their KEGG reaction, so a group may be only a fragment of its pathway. Arrows are two-way because the pipeline did not curate directions.

- H2O + L-glutamine zwitterion + 5-phosphoribosyl diphosphate <=> diphosphate(3-) + 5-phosphonato-D-ribosylaminium(1-) + L-glutamate in the intracellular. 5-phosphoribosylamine:diphosphate phospho-alpha-D-ribosyltransferase (glutamate-amidating) (EC 2.4.2.14), encoded by SZO_00270. KEGG R01072.
- H2O + 2 ATP + L-glutamine zwitterion + bicarbonate <=> 2 H(+) + carbamoyl phosphate(2-) + 2 ADP + L-glutamate + phosphate in the intracellular. hydrogen-carbonate:L-glutamine amido-ligase (ADP-forming, carbamate-phosphorylating) (EC 6.3.5.5), encoded by SZO_08470 or SZO_08480. KEGG R00575.
- H(+) + N-carbamoyl-L-aspartate(2-) + phosphate <=> carbamoyl phosphate(2-) + L-aspartate(1-) in the intracellular. carbamoyl-phosphate:L-aspartate carbamoyltransferase (EC 2.1.3.2), encoded by SZO_08460. KEGG R01397.
- H(+) + IMP(2-) + L-aspartate(1-) + GTP <=> 2 H(+) + GDP(2-) + N(6)-(1,2-dicarboxylatoethyl)-AMP(4-) + phosphate in the intracellular. IMP:L-aspartate ligase (GDP-forming) (EC 6.3.4.4), encoded by SZO_18240. KEGG R01135.
- AMP + fumarate(2-) <=> N(6)-(1,2-dicarboxylatoethyl)-AMP(4-) in the intracellular. N6-(1,2-dicarboxyethyl)AMP AMP-lyase (fumarate-forming) (EC 4.3.2.2), encoded by SZO_00380. KEGG R01083.
- H(+) + diphosphate(3-) + AMP + L-asparagine zwitterion <=> NH4(+) + ATP + L-aspartate(1-) in the intracellular. L-aspartate:ammonia ligase (AMP-forming) (EC 6.3.1.1, 6.3.5.4), encoded by SZO_14180 or SZO_15960. KEGG R00483.
- NH4(+) + L-aspartate(1-) <=> L-asparagine zwitterion + H2O in the intracellular. L-Asparagine amidohydrolase (EC 3.5.1.1, 3.5.1.38, 3.5.5.4), encoded by SZO_15960 or SZO_14180. KEGG R00485.
- H2O + ATP + L-glutamine zwitterion + L-aspartate(1-) <=> H(+) + diphosphate(3-) + AMP + L-asparagine zwitterion + L-glutamate in the intracellular. L-aspartate:L-glutamine amido-ligase (AMP-forming) (EC 6.3.5.4), encoded by SZO_14180 or SZO_15960. KEGG R00578.
- pyruvate + L-glutamate <=> 2-oxoglutarate + L-alanine zwitterion in the intracellular. L-Alanine:2-oxoglutarate aminotransferase (EC 2.6.1.2), encoded by SZO_15930. KEGG R00258.
- H2O + NADP(+) + L-glutamate <=> H(+) + NH4(+) + 2-oxoglutarate + NADPH in the intracellular. L-Glutamate:NADP+ oxidoreductase (deaminating) (EC 1.4.1.13, 1.4.1.2, 1.4.1.3, 1.4.1.4), encoded by SZO_08780. KEGG R00248.
- H2O + NAD(+) + L-glutamate <=> H(+) + NADH(2-) + NH4(+) + 2-oxoglutarate in the intracellular. L-glutamate:NAD+ oxidoreductase (deaminating) (EC 1.4.1.2, 1.4.1.3, 1.4.1.4), encoded by SZO_08780. KEGG R00243.
- H(+) + NADH(2-) + 2-oxoglutarate + L-glutamine zwitterion <=> NAD(+) + 2 L-glutamate in the intracellular. L-glutamate:NAD+ oxidoreductase (transaminating) (EC 1.4.1.14), encoded by SZO_08780. KEGG R00093.
- H(+) + L-glutamine zwitterion + ADP + phosphate <=> NH4(+) + ATP + L-glutamate in the intracellular. L-Glutamate:ammonia ligase (ADP-forming) (EC 6.3.1.2), encoded by SZO_16830. KEGG R00253.
- L-glutamine zwitterion + beta-D-fructofuranose 6-phosphate(2-) <=> 2-ammonio-2-deoxy-D-glucopyranose 6-phosphate(1-) + L-glutamate in the intracellular. L-glutamine:D-fructose-6-phosphate isomerase (deaminating) (EC 2.6.1.16), encoded by SZO_10800 or SZO_13390. KEGG R00768.
- H2O + L-glutamine zwitterion <=> NH4(+) + L-glutamate in the intracellular. L-Glutamine amidohydrolase (EC 1.4.1.13, 1.4.7.1, 3.5.1.2, 3.5.1.38, 4.3.3.6, 6.3.5.4, 6.3.5.5), encoded by SZO_16830. KEGG R00256.
- H(+) + 2-oxoglutarate + L-glutamine zwitterion + NADPH <=> NADP(+) + 2 L-glutamate in the intracellular. L-Glutamate:NADP+ oxidoreductase (transaminating) (EC 1.4.1.13), encoded by SZO_08780. KEGG R00114.
- oxaloacetate + L-glutamate <=> 2-oxoglutarate + L-aspartate(1-) in the intracellular. L-Aspartate:2-oxoglutarate aminotransferase (EC 2.6.1.1), encoded by SZO_15930. KEGG R00355.
- pyruvate + L-aspartate(1-) <=> L-alanine zwitterion + oxaloacetate in the intracellular. L-alanine:oxaloacetate aminotransferase (EC 2.6.1.12), encoded by SZO_15930. KEGG R00400.
- pyruvate + glycine <=> L-alanine zwitterion + glyoxylate in the intracellular. L-Alanine:glyoxylate aminotransferase (EC 2.6.1.44), encoded by SZO_15930. KEGG R00369.
- H2O + L-alanine zwitterion + NAD(+) <=> H(+) + NADH(2-) + NH4(+) + pyruvate in the intracellular. L-Alanine:NAD+ oxidoreductase (deaminating) (EC 1.4.1.1), encoded by SZO_15930. KEGG R00396.
- 3 H(+) + carbamoyl phosphate(2-) + 2 ADP + phosphate <=> CO(2) + NH4(+) + H2O + 2 ATP in the intracellular. Carbon-dioxide:ammonia ligase (ADP-forming,carbamate-phosphorylating) (EC 6.3.4.16), encoded by SZO_14190. KEGG R00149.